One subsystem of Mergem of draft translated to metanetx (mergem v1.1.0) (natJimenez/eukaryo_methods), a genome-scale metabolic model of an organism or community that the file does not name: 3 reactions and 9 genes.
The model file names no subsystems; reactions are grouped by the subsystem or pathway that their identifiers have in BiGG, VMH, KEGG or MetaCyc, so a group may be only a fragment of its pathway.

- D-mannopyranose + ATP => D-mannopyranose 6-phosphate + ADP + H+ in the cytosol. mannokinase, encoded by gp_EGV__NINE____THREE____SEVEN____EIGHT____FOUR______FOUR____SIX______ONE__ or gp_EGW__ZERO____EIGHT____SIX____TWO____SIX______FOUR____SIX______ONE__ or gp_EGV__NINE____THREE____SEVEN____EIGHT____THREE______FOUR____SIX______ONE__ or gp_EGV__NINE____SIX____THREE____FOUR____ZERO______FOUR____SIX______ONE__ or gp_EGW__ZERO____TWO____FOUR____TWO____ZERO______FOUR____SIX______ONE__ or gp_EGV__NINE____SIX____FOUR____EIGHT____NINE______FOUR____SIX______ONE__.
- D-mannopyranose 6-phosphate + phosphoenolpyruvate + H2O => 3-deoxy-D-glycero-D-galacto-nononate 9-phosphate + phosphate in the cytosol. 2-keto-3-deoxy-D-glycero-D-galacto-nononate-9-phosphate synthase, encoded by gp_EGW__ZERO____SEVEN____NINE____TWO____NINE______FOUR____SIX______ONE__.
- 3-deoxy-D-glycero-D-galacto-non-2-ulopyranosonate + CTP => CMP-3-deoxy-D-glycero-D-galacto-non-2-ulopyranosonate + diphosphate in the cytosol. 2-keto-3-deoxy-D-glycero-D-galacto-nononate cytidylyltransferase, encoded by gp_EGW__ZERO____ZERO____FIVE____SIX____FOUR______FOUR____SIX______ONE__ or gp_EGW__ZERO____NINE____THREE____FIVE____ZERO______FOUR____SIX______ONE__.

Subsystem: CMP-2-keto-3-deoxy-D-glycero-D-galacto-nononate biosynthesis